Riboflavin metabolism in Propionibacterium acnes TypeIA2 P.acn33
Subsystem of Path2Models BMID000000141936, a genome-scale metabolic model of Propionibacterium acnes TypeIA2 P.acn33. It holds 10 reactions and 10 genes.
The model assigns no subsystems; reactions are grouped by the KEGG pathway of their KEGG reaction, so a group may be only a fragment of its pathway. Arrows are two-way because the pipeline did not curate directions.

- H(+) + ATP + flavin mononucleotide <=> diphosphate(3-) + FAD in the intracellular. ATP:FMN adenylyltransferase (EC 2.7.7.2), encoded by TIA2EST2_07305 or MetaCyc_GJX4_1459_MONOMER.
- 3 H2O + GTP <=> 2 H(+) + diphosphate(3-) + formate + 2,5-diamino-4-hydroxy-6-(5-phosphonatoribosylamino)pyrimidine(3-) in the intracellular. GTP 7,8-8,9-dihydrolase (diphosphate-forming) (EC 3.5.4.25), encoded by TIA2EST2_08520 or MetaCyc_GJX4_1700_MONOMER.
- H(+) + H2O + 2,5-diamino-4-hydroxy-6-(5-phosphonatoribosylamino)pyrimidine(3-) <=> NH4(+) + 5-amino-6-(5-phospho-D-ribosylamino)uracil in the intracellular. 2,5-Diamino-6-hydroxy-4-(5-phosphoribosylamino)-pyrimidine 2-aminohydrolase (EC 3.5.4.26), encoded by TIA2EST2_08530 or MetaCyc_GJX4_1702_MONOMER.
- H(+) + 5-amino-6-(5-phospho-D-ribosylamino)uracil + NADPH <=> 5-amino-6-(5-phospho-D-ribitylamino)uracil + NADP(+) in the intracellular. 5-amino-6-(5-phosphoribitylamino)uracil:NADP+ 1'-oxidoreductase (EC 1.1.1.193), encoded by TIA2EST2_08530 or MetaCyc_GJX4_1702_MONOMER.
- 5-amino-6-(D-ribitylamino)uracil + phosphate <=> 5-amino-6-(5-phospho-D-ribitylamino)uracil + H2O in the intracellular. R07280 (EC 3.1.3.-), no gene assigned.
- H(+) + 1-deoxy-L-glycero-tetrulose 4-phosphate + formate <=> D-ribulose 5-phosphate(2-) in the intracellular. D-ribulose 5-phosphate formate-lyase (L-3,4-dihydroxybutan-2-one 4-phosphate-forming) (EC 4.1.99.12), encoded by TIA2EST2_08520 or MetaCyc_GJX4_1700_MONOMER.
- H(+) + flavin mononucleotide + ADP <=> riboflavin + ATP in the intracellular. ATP:riboflavin 5'-phosphotransferase (EC 2.7.1.26), encoded by TIA2EST2_07305 or MetaCyc_GJX4_1459_MONOMER.
- H(+) + riboflavin + 5-amino-6-(D-ribitylamino)uracil <=> H(+) + 2 6,7-dimethyl-8-(1-D-ribityl)lumazine in the intracellular. 6,7-Dimethyl-8-(1-D-ribityl)lumazine:6,7-dimethyl-8-(1-D-ribityl)lumazine 2,3-butanediyltransferase (EC 2.5.1.9), encoded by TIA2EST2_08525 or MetaCyc_GJX4_1701_MONOMER.
- H(+) + 6,7-dimethyl-8-(1-D-ribityl)lumazine + 2 H2O + phosphate <=> H(+) + 1-deoxy-L-glycero-tetrulose 4-phosphate + 5-amino-6-(D-ribitylamino)uracil in the intracellular. 5-amino-6-(D-ribitylamino)uracil butanedionetransferase (EC 2.5.1.78, 2.5.1.9), encoded by TIA2EST2_08515 or MetaCyc_GJX4_1699_MONOMER.
- H(+) + CDP + flavin mononucleotide <=> riboflavin + CTP(3-) in the intracellular. CTP:riboflavin 5'-phosphotransferase (EC 2.7.1.161), encoded by TIA2EST2_07305.